One subsystem of AGORA2 Helicobacter pylori HUP B14, a genome-scale metabolic model of Helicobacter pylori HUP B14, version 2.01: 6 reactions and 6 genes.
Reactions are grouped by the subsystem they have in other AGORA2 strains.

1. 3, 4-Dihydroxyphenylethyleneglycol:NAD+ Oxidoreductase, EC 1.1.1.1
   3,4-Dihydroxymandelaldehyde + H+ + NADH ⇌ 3,4-Dihydroxyphenylethyleneglycol + NAD+  (cytoplasm)
   Genes: HPB14_RS05175
   Rhea 31150; KEGG R04880; MetaNetX MNXR94833

2. Arogenate dehydrogenase (NAD+), EC 1.3.1.43
   L-Arogenate + NAD+ ⇌ CO2 + NADH + L-tyrosine  (cytoplasm)
   Genes: 1163743.3.1373_24.peg
   MetaNetX MNXR7251

3. Tyrosine Transaminase, EC 2.6.1.1, 2.6.1.5, 2.6.1.57, 2.6.1.9
   2-Oxoglutarate + L-tyrosine ⇌ 3-(4-hydroxyphenyl)pyruvate + L-glutamate  (cytoplasm)
   Genes: 1163743.3.687_21.peg
   KEGG R00734; MetaNetX MNXR105000

4. prephenate dehydrogenase, EC 1.3.1.12
   NAD+ + Prephenate → 3-(4-hydroxyphenyl)pyruvate + CO2 + NADH  (cytoplasm)
   Genes: 1163743.3.1373_24.peg
   MetaNetX MNXR4402

5. PrephenateNADP+ oxidoreductase(decarboxylating), EC 1.3.1.13
   NADP+ + Prephenate → 3-(4-hydroxyphenyl)pyruvate + CO2 + NADPH  (cytoplasm)
   Genes: HPB14_RS06660 or WP_000643492.1
   MetaNetX MNXR4403

6. ATP:[protein]-L-tyrosine O-phosphotransferase (receptor-type)
   ATP + H+ + Protein tyrosine ⇌ Protein Tyrosine Phosphate + ADP  (cytoplasm)
   Genes: WP_001168590.1

Genes: HPB14_RS05175, 1163743.3.1373_24.peg, HPB14_RS06660, WP_000643492.1, WP_001168590.1, 1163743.3.687_21.peg

Subsystem: Tyrosine metabolism